A KEGG organism pathway
Organism: Yersinia pestis Harbin35 (Prokaryotes > Bacteria > Enterobacteria > Yersinia)
Projected from a reference pathway through KEGG orthologs, so not all of it need apply to this organism.

Reaction sequence 1
1) 3-Phospho-D-glycerate => 3-Phosphonooxypyruvate. 3-Phospho-D-glycerate + NAD+ <=> 3-Phosphonooxypyruvate + NADH + H+ (R01513, EC 1.1.1.95). Catalysed by D-3-phosphoglycerate dehydrogenase / 2-oxoglutarate reductase: CH55_1259, serA (CH55_3626).
2) 3-Phosphonooxypyruvate => O-Phospho-L-serine. O-Phospho-L-serine + 2-Oxoglutarate <=> 3-Phosphonooxypyruvate + L-Glutamate (R04173, EC 2.6.1.52). Catalysed by phosphoserine aminotransferase: serC (CH55_1154).
3) O-Phospho-L-serine => L-Serine. O-Phospho-L-serine + H2O <=> L-Serine + Orthophosphate (R00582, EC 3.1.3.3). Catalysed by phosphoserine phosphatase: serB (CH55_2367).

Reaction sequence 2 (genes listed for only part of it)
1) Formaldehyde => Glycerone. Reaction R01440. No gene is listed for this step.
2) Glycerone => Glycerone phosphate. Reaction R01011. No gene is listed for this step.
3) Glycerone phosphate <=> D-Fructose 1,6-bisphosphate. D-Fructose 1,6-bisphosphate <=> Glycerone phosphate + D-Glyceraldehyde 3-phosphate (R01068, EC 4.1.2.13). Catalysed by fructose-bisphosphate aldolase, class II: CH55_2640, fbaA (CH55_3620).
4) D-Fructose 1,6-bisphosphate => D-Fructose 6-phosphate. D-Fructose 1,6-bisphosphate + H2O <=> D-Fructose 6-phosphate + Orthophosphate (R00762, EC 3.1.3.11). Catalysed by fructose-1,6-bisphosphatase II: glpX (CH55_3050); fructose-1,6-bisphosphatase I: CH55_3356.

Further reactions
  Glycine => L-Serine. 5,10-Methylenetetrahydrofolate + Glycine + H2O <=> Tetrahydrofolate + L-Serine (R00945, EC 2.1.2.1). Catalysed by glycine hydroxymethyltransferase: CH55_1423.
  2-Phospho-D-glycerate <=> Phosphoenolpyruvate. 2-Phospho-D-glycerate <=> Phosphoenolpyruvate + H2O (R00658, EC 4.2.1.11). Catalysed by enolase 1/2/3: eno (CH55_1957).
  Phosphoenolpyruvate => Oxaloacetate. Orthophosphate + Oxaloacetate <=> H2O + Phosphoenolpyruvate + CO2 (R00345, EC 4.1.1.31). Catalysed by phosphoenolpyruvate carboxylase: CH55_3076.
  Oxaloacetate => (S)-Malate. (S)-Malate + NAD+ <=> Oxaloacetate + NADH + H+ (R00342, EC 1.1.1.37). Catalysed by malate dehydrogenase: mdh (CH55_3352).
  Acetate <=> Acetyl phosphate. ATP + Acetate <=> ADP + Acetyl phosphate (R00315, EC 2.7.2.1). Catalysed by acetate kinase: ackA (CH55_47).
  Acetyl phosphate <=> Acetyl-CoA. Acetyl-CoA + Orthophosphate <=> CoA + Acetyl phosphate (R00230, EC 2.3.1.8). Catalysed by phosphate acetyltransferase: pta (CH55_46).
  Acetate <=> Acetyl-CoA. ATP + Acetate + CoA <=> AMP + Diphosphate + Acetyl-CoA (R00235, EC 6.2.1.1). Catalysed by acetyl-CoA synthetase: acs (CH55_3510).
  (2R)-3-Sulfolactate => 3-Sulfopyruvate. (2R)-3-Sulfolactate + NAD+ <=> 3-Sulfopyruvate + NADH + H+ (R07136, EC 1.1.1.37). Catalysed by malate dehydrogenase: mdh.
  D-Fructose 6-phosphate => D-Fructose 1,6-bisphosphate. ATP + D-Fructose 6-phosphate <=> ADP + D-Fructose 1,6-bisphosphate (R00756, EC 2.7.1.11). Catalysed by 6-phosphofructokinase 1: pfkA (CH55_3038).
  L-Serine => 5,10-Methylenetetrahydromethanopterin. L-Serine + 5,6,7,8-Tetrahydromethanopterin <=> 5,10-Methylenetetrahydromethanopterin + Glycine + H2O (R09099, EC 2.1.2.1). Catalysed by glycine hydroxymethyltransferase: CH55_1423.
  2-Phospho-D-glycerate <=> 3-Phospho-D-glycerate (R01518, EC 5.4.2.11, 5.4.2.12). Catalysed by 2,3-bisphosphoglycerate-dependent phosphoglycerate mutase: gpmA (CH55_3893); 2,3-bisphosphoglycerate-independent phosphoglycerate mutase: gpmI (CH55_3025); 2,3-bisphosphoglycerate-dependent phosphoglycerate mutase: CH55_2353.
  Formate => CO2. Formate + NAD+ <=> H+ + CO2 + NADH (R00519, EC 1.17.1.9). Catalysed by formate dehydrogenase major subunit: fdnG (CH55_2739), CH55_2740; formate dehydrogenase iron-sulfur subunit: fdxH (CH55_2738); formate dehydrogenase subunit gamma: CH55_2737.
  CO2 => Formate. CO2 + Hydrogen <=> Formate (R12754, EC 1.17.98.5). Catalysed by formate dehydrogenase (hydrogenase) / hydrogen-dependent carbon dioxide reductase: CH55_3420.
  Pyruvate => Phosphoenolpyruvate. ATP + Pyruvate + H2O <=> AMP + Phosphoenolpyruvate + Orthophosphate (R00199, EC 2.7.9.2). Catalysed by pyruvate, water dikinase: CH55_484, CH55_485.
  S-(Hydroxymethyl)glutathione => S-Formylglutathione. S-(Hydroxymethyl)glutathione + NAD+ <=> S-Formylglutathione + NADH + H+ (R06983, EC 1.1.1.284). Catalysed by S-(hydroxymethyl)glutathione dehydrogenase / alcohol dehydrogenase: CH55_1035.
  S-Formylglutathione => Formate. S-Formylglutathione + H2O <=> Formate + Glutathione (R00527, EC 3.1.2.12). Catalysed by S-formylglutathione hydrolase: fghA (CH55_1036).
  5,6,7,8-Tetrahydromethanopterin + Formaldehyde => 5,10-Methylenetetrahydromethanopterin. 5,6,7,8-Tetrahydromethanopterin + Formaldehyde <=> 5,10-Methylenetetrahydromethanopterin + H2O (R08058, EC 4.2.1.147). Catalysed by 5,6,7,8-tetrahydromethanopterin hydro-lyase: fae (CH55_148).

This pathway is Methane metabolism - Yersinia pestis Harbin35.
KEGG pathway ypj00680
Class: Metabolism > Energy metabolism

Modules complete in this genome
  Serine biosynthesis, glycerate-3P => serine (M00020)
